One subsystem of BiGGr 562_46746, a genome-scale metabolic model of Escherichia coli (genome 562.46746): 39 reactions and 11 genes.
The model file names no subsystems; reactions are grouped by the subsystem or pathway that their identifiers have in BiGG, VMH, KEGG or MetaCyc, so a group may be only a fragment of its pathway.

1. Glycerophosphodiester phosphodiesterase (Glycerophosphocholine), EC 3.1.4.2, 3.1.4.46
   choline alfoscerate + H2O -> choline + sn-glycerol 3-phosphate(2-) + hydron  (cytosol)
   Genes: OJKICBGK_00388

2. CDP-diacylglycerol synthetase (n-C16:0), EC 2.7.7.41
   CTP(4-) + hydron + 1,2-dihexadecanoyl-sn-glycerol-3-phosphate(2-) -> CDP-dipalmitoyl-sn-glycerol(2-) + diphosphate(3-)  (cytosol)
   Genes: OJKICBGK_04516

3. CDP-Diacylglycerol pyrophostatase (n-C16:0), EC 3.6.1.26
   CDP-dipalmitoyl-sn-glycerol(2-) + H2O -> cytidine 5'-monophosphate(2-) + 2 hydron + 1,2-dihexadecanoyl-sn-glycerol-3-phosphate(2-)  (cytosol)
   Genes: OJKICBGK_05172

4. aldose reductase (acetol)
   hydroxyacetone + hydron + NADH(2-) -> (R)-propane-1,2-diol + NAD(1-)  (cytosol)
   Genes: OJKICBGK_05139

5. Phosphatidate phosphatase (n-C16:0), EC 3.1.3.4
   H2O + 1,2-dihexadecanoyl-sn-glycerol-3-phosphate(2-) -> 1,2-dipalmitoyl-sn-glycerol + phosphate  (cytosol)
   Genes: OJKICBGK_02870

6. diacylglycerol kinase (n-C16:0), EC 2.7.1.107
   1,2-dipalmitoyl-sn-glycerol + ATP(4-) -> ADP(3-) + hydron + 1,2-dihexadecanoyl-sn-glycerol-3-phosphate(2-)  (cytosol)
   Genes: OJKICBGK_05033

7. Glycerophosphodiester phosphodiesterase (Glycerophosphoinositol), EC 3.1.4.44
   1-(sn-glycero-3-O-phosphonato)-1D-myo-inositol + H2O -> sn-glycerol 3-phosphate(2-) + hydron + myo-inositol  (cytosol)
   Genes: OJKICBGK_00388

8. Glycerophosphodiester phosphodiesterase (Glycerophosphocholine), EC 3.1.4.2, 3.1.4.46
   choline alfoscerate + H2O -> choline + sn-glycerol 3-phosphate(2-) + hydron  (periplasm)
   Genes: OJKICBGK_01590

9. Glycerophosphodiester phosphodiesterase (Glycerophosphoinositol), EC 3.1.4.44
   1-(sn-glycero-3-O-phosphonato)-1D-myo-inositol + H2O -> sn-glycerol 3-phosphate(2-) + hydron + myo-inositol  (periplasm)
   Genes: OJKICBGK_01590

10. Glycerophosphodiester phosphodiesterase (Glycerophosphoserine), EC 3.1.4.46
   sn-glycero-3-phosphoserine(1-) + H2O -> sn-glycerol 3-phosphate(2-) + hydron + L-serine  (periplasm)
   Genes: OJKICBGK_01590

11. Glycerophosphodiester phosphodiesterase (Glycerophosphoglycerol), EC 3.1.4.46
   sn-glycero-3-phosphoglycerol(1-) + H2O -> sn-glycerol 3-phosphate(2-) + glycerol + hydron  (cytosol)
   Genes: OJKICBGK_00388

12. Lysophospholipase L2 (2-acylglycerophosphoethanolamine, n-C14:0)
   PE(0:0/14:0) + H2O -> glycerophosphatidylethanolamine + hydron + tetradecanoate  (cytosol)
   Genes: OJKICBGK_05270

13. Glycerophosphodiester phosphodiesterase (Glycerophosphoethanolamine), EC 3.1.4.2, 3.1.4.46
   glycerophosphatidylethanolamine + H2O -> ethanolaminium(1+) + sn-glycerol 3-phosphate(2-) + hydron  (cytosol)
   Genes: OJKICBGK_00388

14. Phospholipase A1 (phosphatidylethanolamine, n-C16:0) (periplasm), EC 3.1.1.32
   H2O + 1,2-dihexadecanoyl-sn-glycero-3-phosphoethanolamine zwitterion -> 2-hexadecanoyl-sn-glycero-3-phosphoethanolamine zwitterion + hydron + hexadecanoate  (periplasm)
   Genes: OJKICBGK_05274

15. Lysophospholipase L2 (2-acylglycerophosphoethanolamine, n-C18:0), EC 3.1.1.5
   2-octadecanoyl-sn-glycero-3-phosphoethanolamine + H2O -> glycerophosphatidylethanolamine + hydron + octadecanoate  (cytosol)
   Genes: OJKICBGK_05270

16. 2-acyl-glycerophospho-ethanolamine acyltransferase (n-C18:0), EC 2.3.1.40
   2-octadecanoyl-sn-glycero-3-phosphoethanolamine + ATP(4-) + octadecanoate -> adenosine 5'-monophosphate(2-) + 1,2-distearoylphosphatidylethanolamine zwitterion + diphosphate(3-)  (cytosol)
   Genes: OJKICBGK_00994

17. Phospholipase A1 (phosphatidylethanolamine, n-C18:0) (periplasm), EC 3.1.1.32
   H2O + 1,2-distearoylphosphatidylethanolamine zwitterion -> 2-octadecanoyl-sn-glycero-3-phosphoethanolamine + hydron + octadecanoate  (periplasm)
   Genes: OJKICBGK_05274

18. Phosphatidate phosphatase (periplasmic, n-C14:0)
   H2O + 1,2-dimyrsitoylphosphatidate(2-) -> 1,2 ditetradecanoylglycerol + phosphate  (periplasm)
   Genes: OJKICBGK_02870

19. Phosphatidate phosphatase (periplasmic, n-C16:0), EC 3.1.3.4
   H2O + 1,2-dihexadecanoyl-sn-glycerol-3-phosphate(2-) -> 1,2-dipalmitoyl-sn-glycerol + phosphate  (periplasm)
   Genes: OJKICBGK_02870

20. Glycerophosphodiester phosphodiesterase (Glycerophosphoserine), EC 3.1.4.46
   sn-glycero-3-phosphoserine(1-) + H2O -> sn-glycerol 3-phosphate(2-) + hydron + L-serine  (cytosol)
   Genes: OJKICBGK_00388

21. Lysophospholipase L1 (2-acylglycerophosphoglycerol, n-C18:0) (periplasm)
   1-octadecanoyl-sn-glycero-3-phospho-(1'-sn-glycerol)(1-) + H2O -> sn-glycero-3-phosphoglycerol(1-) + hydron + octadecanoate  (periplasm)
   Genes: OJKICBGK_04140

22. Glycerophosphodiester phosphodiesterase (Glycerophosphoglycerol), EC 3.1.4.46
   sn-glycero-3-phosphoglycerol(1-) + H2O -> sn-glycerol 3-phosphate(2-) + glycerol + hydron  (periplasm)
   Genes: OJKICBGK_01590

23. Lysophospholipase L1 (2-acylglycerophosphoglycerol, n-C16:0) (periplasm)
   1-hexadecanoyl-sn-glycero-3-phospho-(1'-sn-glycerol)(1-) + H2O -> sn-glycero-3-phosphoglycerol(1-) + hydron + hexadecanoate  (periplasm)
   Genes: OJKICBGK_04140

24. Phospholipase A2 (phosphatidylethanolamine, n-C16:0) (periplasm)
   H2O + 1,2-dihexadecanoyl-sn-glycero-3-phosphoethanolamine zwitterion -> 1-hexadecanoyl-sn-glycero-3-phosphoethanolamine zwitterion + hydron + hexadecanoate  (periplasm)
   Genes: OJKICBGK_05274

25. Lysophospholipase L1 (2-acylglycerophosphoethanolamine, n-C16:0) (periplasm)
   1-hexadecanoyl-sn-glycero-3-phosphoethanolamine zwitterion + H2O -> glycerophosphatidylethanolamine + hydron + hexadecanoate  (periplasm)
   Genes: OJKICBGK_04140

26. Glycerophosphodiester phosphodiesterase (Glycerophosphoethanolamine), EC 3.1.4.2, 3.1.4.46
   glycerophosphatidylethanolamine + H2O -> ethanolaminium(1+) + sn-glycerol 3-phosphate(2-) + hydron  (periplasm)
   Genes: OJKICBGK_01590

27. Lysophospholipase L1 (2-acylglycerophosphotidate, n-C18:0) (periplasm), EC 3.1.1.5
   1-stearoyl-sn-glycero-3-phosphate(2-) + H2O -> sn-glycerol 3-phosphate(2-) + hydron + octadecanoate  (periplasm)
   Genes: OJKICBGK_04140

28. Lysophospholipase L1 (2-acylglycerophosphoethanolamine, n-C14:0) (periplasm)
   1-myristoyl-sn-glycero-3-phosphoethanolamine zwitterion + H2O -> glycerophosphatidylethanolamine + hydron + tetradecanoate  (periplasm)
   Genes: OJKICBGK_04140

29. Lysophospholipase L1 (2-acylglycerophosphoglycerol, n-C14:0) (periplasm)
   1-tetradecanoyl-sn-glycero-3-phospho-(1'-sn-glycerol)(1-) + H2O -> sn-glycero-3-phosphoglycerol(1-) + hydron + tetradecanoate  (periplasm)
   Genes: OJKICBGK_04140

30. Lysophospholipase L2 (2-acylglycerophosphoethanolamine, n-C16:0), EC 3.1.1.5
   2-hexadecanoyl-sn-glycero-3-phosphoethanolamine zwitterion + H2O -> glycerophosphatidylethanolamine + hydron + hexadecanoate  (cytosol)
   Genes: OJKICBGK_05270

31. 2-acyl-glycerophospho-ethanolamine acyltransferase (n-C16:0), EC 2.3.1.40
   2-hexadecanoyl-sn-glycero-3-phosphoethanolamine zwitterion + ATP(4-) + hexadecanoate -> adenosine 5'-monophosphate(2-) + 1,2-dihexadecanoyl-sn-glycero-3-phosphoethanolamine zwitterion + diphosphate(3-)  (cytosol)
   Genes: OJKICBGK_00994

32. Phospholipase A2 (phosphatidate, n-C16:0) (periplasm), EC 3.1.1.4
   H2O + 1,2-dihexadecanoyl-sn-glycerol-3-phosphate(2-) -> 1-palmitoyl-sn-glycerol 3-phosphate(2-) + hydron + hexadecanoate  (periplasm)
   Genes: OJKICBGK_05274

33. Lysophospholipase L1 (2-acylglycerophosphotidate, n-C16:0) (periplasm), EC 3.1.1.5
   1-palmitoyl-sn-glycerol 3-phosphate(2-) + H2O -> sn-glycerol 3-phosphate(2-) + hydron + hexadecanoate  (periplasm)
   Genes: OJKICBGK_04140

34. Lysophospholipase L1 (2-acylglycerophosphotidate, n-C12:0) (periplasm), EC 3.1.1.5
   1-lauroyl-sn-glycerol 3-phosphate(2-) + H2O -> dodecanoate + sn-glycerol 3-phosphate(2-) + hydron  (periplasm)
   Genes: OJKICBGK_04140

35. Lysophospholipase L1 (2-acylglycerophosphoethanolamine, n-C12:0) (periplasm)
   PE(12:0/0:0) + H2O -> dodecanoate + glycerophosphatidylethanolamine + hydron  (periplasm)
   Genes: OJKICBGK_04140

36. Phospholipase A2 (phosphatidylethanolamine, n-C18:0) (periplasm)
   H2O + 1,2-distearoylphosphatidylethanolamine zwitterion -> 1-stearoyl-sn-glycero-3-phosphoethanolamine + hydron + octadecanoate  (periplasm)
   Genes: OJKICBGK_05274

37. Lysophospholipase L1 (2-acylglycerophosphoethanolamine, n-C18:0) (periplasm)
   1-stearoyl-sn-glycero-3-phosphoethanolamine + H2O -> glycerophosphatidylethanolamine + hydron + octadecanoate  (periplasm)
   Genes: OJKICBGK_04140

38. diacylglycerol kinase (n-C14:0)
   1,2 ditetradecanoylglycerol + ATP(4-) -> ADP(3-) + hydron + 1,2-dimyrsitoylphosphatidate(2-)  (cytosol)
   Genes: OJKICBGK_05033

39. Phosphatidate phosphatase (n-C14:0)
   H2O + 1,2-dimyrsitoylphosphatidate(2-) -> 1,2 ditetradecanoylglycerol + phosphate  (cytosol)
   Genes: OJKICBGK_02870

Subsystem: Glycerophospholipid metabolism